Valine, leucine, and isoleucine metabolism in Listeria monocytogenes 4b F2365
Subsystem of AGORA 1.03 Listeria monocytogenes 4b F2365, a genome-scale metabolic model of Listeria monocytogenes 4b F2365. It holds 34 reactions and 18 genes.

reaction | equation | compartment | EC | gene rule | PMID
2MEBCOADH: (S)-2-methylbutanoyl-CoA:enzyme N6-(dihydrolipoyl)lysine S-(2-methylbutanoyl)transferase | 2-methylbutanoyl-CoA(4-) + dihydrolipoamide ⇌ S-(2-Methylbutanoyl)-dihydrolipoamide + CoA | cytosol | - | 265669.14.peg.1384 | -
3MEBCOADH: 3-methylbutanoyl-CoA:enzyme N6-(dihydrolipoyl)lysine | dihydrolipoamide + Isovaleryl-CoA ⇌ S-(2-Methylbutanoyl)-dihydrolipoamide + CoA | cytosol | - | 265669.14.peg.1384 | -
LPAMMBT2 | 2-Methyl-1-hydroxybutyl-TPP + lipoamide ⇌ S-(2-Methylbutanoyl)-dihydrolipoamide + Thiamine diphosphate | cytosol | - | 265669.14.peg.1382 and 265669.14.peg.1383 | -
3MOBDC2: Branched-chain alpha-keto acid dehydrogenase, E1 component, beta subunit (EC 1.2.4.4) | 3-methyl-2-oxobutanoate + H+ + Thiamine diphosphate → 2-Methyl-1-hydroxypropyl-TPP + CO2 | cytosol | - | 265669.14.peg.1382 and 265669.14.peg.1383 | -
LPAMMPT | 2-Methyl-1-hydroxypropyl-TPP + lipoamide ⇌ S-(2-Methylpropanoyl)-dihydrolipoamide + Thiamine diphosphate | cytosol | - | 265669.14.peg.1382 and 265669.14.peg.1383 | -
DHLCOALT: 2-methylpropanoyl-coa[c]:enzyme N6-(dihydrolipoyl)lysine | dihydrolipoamide + isobutyryl-CoA(4-) ⇌ S-(2-Methylpropanoyl)-dihydrolipoamide + CoA | cytosol | - | 265669.14.peg.1384 | -
3MOPDC2: 3 methyl 2 oxopentanoate decarboxylase | 3-methyl-2-oxopentanoate + H+ + Thiamine diphosphate → 2-Methyl-1-hydroxybutyl-TPP + CO2 | cytosol | - | 265669.14.peg.1382 and 265669.14.peg.1383 | -
4MOPDC2: 4-methyl-2-oxopentanoate decarboxylase | 4-methyl-2-oxopentanoate + H+ + Thiamine diphosphate → 3-Methyl-1-hydroxybutyl-TPP + CO2 | cytosol | - | 265669.14.peg.1382 and 265669.14.peg.1383 | -
LPAMMBT | 3-Methyl-1-hydroxybutyl-TPP + lipoamide ⇌ S-(3-Methylbutanoyl)-dihydrolipoamide + Thiamine diphosphate | cytosol | - | 265669.14.peg.1382 and 265669.14.peg.1383 | -
ACHBPL: (S)-2-Aceto-2-hydroxybutanoate pyruvate-lyase (carboxylating) | 2-Oxobutanoate + Hydroxy ethyl Thiamin diphosphate ⇌ (S)-2-Aceto-2-hydroxybutanoate + Thiamine diphosphate | cytosol | - | 265669.14.peg.1992 and 265669.14.peg.1993 | -
2AHBUTI: (S)-2-Aceto-2-hydroxybutanoate isomerase | (S)-2-Aceto-2-hydroxybutanoate ⇌ (R)-3-Hydroxy-3-methyl-2-oxopentanoate | cytosol | - | 265669.14.peg.1994 | -
23DHMPO: (R)-2,3-Dihydroxy-3-methylpentanoate:NADP+ oxidoreductase | (R)-2,3-Dihydroxy-3-methylpentanoate + NADP+ ⇌ (R)-3-Hydroxy-3-methyl-2-oxopentanoate + H+ + NADPH | cytosol | - | 265669.14.peg.1994 | -
KARA2: ketol-acid reductoisomerase (2-Acetolactate) | (S)-2-Aceto-2-hydroxybutanoate + H+ + NADPH ⇌ (R)-2,3-Dihydroxy-3-methylpentanoate + NADP+ | cytosol | 1.1.1.86 | 265669.14.peg.1994 | -
DHAD2: Dihydroxy-acid dehydratase (2,3-dihydroxy-3-methylpentanoate) | (R)-2,3-Dihydroxy-3-methylpentanoate → 3-methyl-2-oxopentanoate + H2O | cytosol | 4.2.1.9 | 265669.14.peg.1991 | -
ILETA: Isoleucine Transaminase | 2-Oxoglutarate + L-isoleucine ⇌ 3-methyl-2-oxopentanoate + L-glutamate(1-) | cytosol | 2.6.1.42 | 265669.14.peg.994 | -
LEUTA: Leucine Transaminase | 2-Oxoglutarate + L-leucine ⇌ 4-methyl-2-oxopentanoate + L-glutamate(1-) | cytosol | 2.6.1.42, 2.6.1.6, 2.6.1.67 | 265669.9.peg.1002 | -
VALTA: Valine Transaminase | 2-Oxoglutarate + L-valine ⇌ 3-methyl-2-oxobutanoate + L-glutamate(1-) | cytosol | 2.6.1.42, 2.6.1.6 | 265669.14.peg.994 | -
3MOBS: 3-methyl-2-oxobutanoate synthase | 3-Carboxy-3-hydroxy-4-methylpentanoate + CoA + H+ ⇌ 3-methyl-2-oxobutanoate + Acetyl-CoA + H2O | cytosol | - | 265669.14.peg.1995 | -
ACLS_a: pyruvatethiamin diphosphate acetaldehydetransferase | H+ + pyruvate + Thiamine diphosphate → CO2 + Hydroxy ethyl Thiamin diphosphate | cytosol | - | 265669.14.peg.1992 and 265669.14.peg.1993 | -
ACLS_b: 2-Acetolactate pyruvate-lyase (carboxylating) | (S)-2-Acetolactate + Thiamine diphosphate ⇌ Hydroxy ethyl Thiamin diphosphate + pyruvate | cytosol | 2.2.1.6 | 265669.14.peg.1992 and 265669.14.peg.1993 | -
LPAMS: Lipoamide synthase | S-Acetyldihydrolipoamide + Thiamine diphosphate → Hydroxy ethyl Thiamin diphosphate + lipoamide | cytosol | - | 265669.14.peg.1071 and 265669.14.peg.1070 | -
DHAD1: dihydroxy-acid dehydratase (2,3-dihydroxy-3-methylbutanoate) | (R)-2,3-Dihydroxy-3-methylbutanoate → 3-methyl-2-oxobutanoate + H2O | cytosol | 4.2.1.9 | 265669.14.peg.1991 | -
IPMDr: 3-isopropylmalate dehydrogenase (EC 1.1.1.85) | 3-Carboxy-2-hydroxy-4-methylpentanoate + NAD+ ⇌ 3-Carboxy-4-methyl-2-oxopentanoate + H+ + NADH | cytosol | - | 265669.14.peg.1996 | -
IPPMIa: 3-isopropylmalate dehydratase | 3-Carboxy-2-hydroxy-4-methylpentanoate ⇌ 2-Isopropylmaleate + H2O | cytosol | 4.2.1.33 | 265669.14.peg.1997 and 265669.14.peg.1998 | -
IPPMIb: 2-isopropylmalate hydratase | 2-Isopropylmaleate + H2O ⇌ 3-Carboxy-3-hydroxy-4-methylpentanoate | cytosol | 4.2.1.33 | 265669.14.peg.1997 and 265669.14.peg.1998 | -
KARA1: ketol-acid reductoisomerase (2,3-dihydroxy-3-methylbutanoate) | (R)-2,3-Dihydroxy-3-methylbutanoate + NADP+ ⇌ (S)-2-Acetolactate + H+ + NADPH | cytosol | 1.1.1.383, 1.1.1.86 | 265669.14.peg.1994 | -
ALACI: (S)-2-Acetolactate isomerase | (S)-2-Acetolactate ⇌ 2-Oxo-3-hydroxyisovalerate | cytosol | - | 265669.14.peg.1994 | -
KARA3: ketol-acid reductoisomerase (2,3-dihydroxy-3-methylbutanoate) | (R)-2,3-Dihydroxy-3-methylbutanoate + NADP+ ⇌ 2-Oxo-3-hydroxyisovalerate + H+ + NADPH | cytosol | - | 265669.14.peg.1994 | -
LEUO: Leucine oxidation by gut bacteria | 2 H2O + 3 L-leucine → CO2 + 2 Isocaproate + Isovalerate, 3-Methylbutanoate + 3 Ammonium | cytosol | - | - | -
MACCOAT: 2-Methylacetyl-CoA thiolase | 2-methylacetoacetyl-CoA(4-) + CoA → Acetyl-CoA + Propanoyl-CoA | cytosol | 2.3.1.16, 2.3.1.9 | 265669.14.peg.1424 | -
MMSAD1: methylmalonate-semialdehyde dehydrogenase | 2-methyl-3-oxopropanoate + CoA + NAD+ → CO2 + NADH + Propanoyl-CoA | cytosol | 1.2.1.27 | 265669.14.peg.394 | -
MMSAD2: methylmalonate-semialdehyde dehydrogenase (propanol) | CoA + NAD+ + Propanal → H+ + NADH + Propanoyl-CoA | cytosol | 1.2.1.87 | 265669.14.peg.1169 | -
MMSAD3: methylmalonate-semialdehyde dehydrogenase (malonic semialdehyde) | CoA + 3-oxopropanoate + NAD+ → Acetyl-CoA + CO2 + NADH | cytosol | 1.2.1, 1.2.1.18, 1.2.1.27 | 265669.14.peg.394 | -
VALO: Valine oxidation by gut bacteria | 4 H2O + 5 L-valine → CO2 + H+ + 6 Isobutyrate, 2-Methylpropanoate + 5 Ammonium | cytosol | - | - | -